Terpenoid backbone biosynthesis in Cutibacterium acnes subsp. defendens ATCC 11828
Subsystem of 1091045.3 (emmamglass/PATHGENN), a genome-scale metabolic model of Cutibacterium acnes subsp. defendens ATCC 11828. It holds 15 reactions and 10 genes.
The model file names no subsystems; reactions are grouped by the subsystem or pathway that their identifiers have in BiGG, VMH, KEGG or MetaCyc, so a group may be only a fragment of its pathway.
Gene identifiers with a prefix, such as pad:TIIST44_00555, appear to be sequence matches in KEGG and can belong to other species.

1. 1-Deoxy-D-xylulose-5-phosphate isomeroreductase, EC 1.1.1.267
   2-C-methyl-D-erythritol4-phosphate + NADP <-> NADPH + H+ + 1-deoxy-D-xylulose5-phosphate  (cytosol)
   Genes: pad:TIIST44_00555

2. CTP: 2-C-Methyl-D-erythritol 4-phosphate cytidylyltransferase, EC 2.7.7.60
   2-C-methyl-D-erythritol4-phosphate + CTP -> 4--cytidine5-diphospho-2-C-methyl-D-erythritol + PPi  (cytosol)

3. Cdp-Me Kinase, EC 2.7.1.148
   4--cytidine5-diphospho-2-C-methyl-D-erythritol + ATP <-> 2-phospho-4--cytidine5-diphospho-2-C-methyl-D-erythritol + ADP + H+  (cytosol)
   Genes: pad:TIIST44_07415

4. 2-Phospho-4-(Cytidine 5'-Diphospho)-2-C-Methyl-D-Erythritol Cmp-Lyase (Cyclizing), EC 4.6.1.12
   2-phospho-4--cytidine5-diphospho-2-C-methyl-D-erythritol -> 2-C-methyl-D-erythritol2-4-cyclodiphosphate + CMP  (cytosol)

5. (E)-4-hydroxy-3-methylbut-2-en-1-yl-diphosphate:oxidized ferredoxin, EC 1.17.7.1
   2-C-methyl-D-erythritol2-4-cyclodiphosphate + 2 H+ + 2 Reducedferredoxin <-> H2O + 1-Hydroxy-2-methyl-2-butenyl 4-diphosphate + 2 Oxidizedferredoxin  (cytosol)
   Genes: pad:TIIST44_00525

6. (E)-4-hydroxy-3-methylbut-2-en-1-yl diphosphate reductase, EC 1.17.1.2
   1-Hydroxy-2-methyl-2-butenyl 4-diphosphate + NADH + H+ -> H2O + NAD + DMAPP  (cytosol)
   Genes: mtho:MOTHE_c13140 or pad:TIIST44_11610

7. (2E,6E)-farnesyl diphosphate synthetase, EC 2.5.1.1
   DMAPP + Isopentenyldiphosphate -> PPi + H+ + Geranyldiphosphate  (cytosol)
   Genes: pac:PPA0732

8. (2E,6E)-farnesyl diphosphate synthase, EC 2.5.1.10
   Isopentenyldiphosphate + Geranyldiphosphate -> PPi + H+ + Farnesyldiphosphate  (cytosol)
   Genes: pac:PPA0732

9. Trans,Trans-Farnesyl-Diphosphate:Isopentenyl-Diphosphate Farnesyltranstransferase, EC 2.5.1.29
   Isopentenyldiphosphate + Farnesyldiphosphate -> Geranylgeranyl diphosphate + PPi + H+  (cytosol)
   Genes: pac:PPA0732

10. Heppp Synthase, EC 2.5.1.30
   4 Isopentenyldiphosphate + Farnesyldiphosphate -> all-trans-Heptaprenyl diphosphate + 4 PPi + 4 H+  (cytosol)
   Genes: pad:TIIST44_02390

11. Undecaprenyl diphosphate synthase, EC 2.5.1.31
   8 Isopentenyldiphosphate + Farnesyldiphosphate -> 8 PPi + 8 H+ + Bactoprenyl diphosphate  (cytosol)

12. Z-farnesyl diphosphate synthase, EC 2.5.1.68
   Isopentenyldiphosphate + Geranyldiphosphate -> PPi + H+ + (2Z,6E)-Farnesyl diphosphate  (cytosol)
   Genes: pad:TIIST44_11650

13. (2Z,6E)-farnesyl-diphosphate:isopentenyl-diphosphate cistransferase (adding 9-11 isopentenyl units), EC 2.5.1.88
   (2Z,6E)-Farnesyl diphosphate + Isopentenyldiphosphate <-> trans,polycis-Polyprenyl diphosphate + PPi + H+  (cytosol)
   Genes: actw:F7P10_35510

14. Isopentenylpyrophosphate Isomerase, EC 5.3.3.2
   Isopentenyldiphosphate <-> DMAPP  (cytosol)
   Genes: pad:TIIST44_03285

15. (E)-4-hydroxy-3-methylbut-2-en-1-yl diphosphate reductase, EC 1.17.1.2
   NADPH + H+ + 1-Hydroxy-2-methyl-2-butenyl 4-diphosphate -> H2O + NADP + Isopentenyldiphosphate  (cytosol)
   Genes: mtho:MOTHE_c13140 or pad:TIIST44_11610